One subsystem of AGORA2 Bacillus cereus HuA2 1, a genome-scale metabolic model of Bacillus cereus HuA2 1, version 2.01: 200 reactions and 136 genes.

1. Demand for ATP, Cytosolic
   ATP + H2O => ADP + H+ + phosphate  (cytosol)

2. DNA replication
   => DNA replication  (cytosol)
   Genes: IG3_RS16810 and (IG3_RS18045 or WP_002138180.1) and (IG3_RS08230 or IG3_RS22735 or WP_002136036.1 or WP_000981963.1) and IG3_RS20735 and (WP_002067179.1 or IG3_RS28950 or IG3_RS19280) and (IG3_RS22635 or WP_002034986.1) and unknown gene and (WP_002016481.1 or IG3_RS22655) and IG3_RS22560 and unknown gene and (IG3_RS22650 or IG3_RS10630 or IG3_RS29150) and (IG3_RS28700 or IG3_RS09070 or IG3_RS26515 or IG3_RS16040 or IG3_RS04715) and IG3_RS15270 and IG3_RS15275 and IG3_RS16705 and IG3_RS27525 and IG3_RS27520 and IG3_RS20610 and (IG3_RS22630 or WP_002138910.1) and IG3_RS19420 and IG3_RS22510 and IG3_RS18050 and (WP_002203966.1 or WP_002204216.1 or WP_002139803.1 or WP_002088184.1 or IG3_RS16630)

3. Protein biosynthesis
   => Protein biosynthesis  (cytosol)
   Genes: IG3_RS20015 and (IG3_RS16950 or IG3_RS08290) and IG3_RS30200 and IG3_RS30330 and IG3_RS19805 and IG3_RS22755 and (IG3_RS16800 or WP_002014498.1) and IG3_RS30110 and (IG3_RS21015 or IG3_RS24660) and IG3_RS30305 and IG3_RS19415 and IG3_RS16665 and IG3_RS30220 and (IG3_RS03100 or IG3_RS13805) and IG3_RS30140 and IG3_RS27590 and IG3_RS30265 and IG3_RS30300 and IG3_RS30390 and IG3_RS22740 and IG3_RS30185 and IG3_RS20080 and IG3_RS30260 and IG3_RS30275 and IG3_RS16505 and IG3_RS16685 and IG3_RS20585 and IG3_RS30215 and IG3_RS20990 and IG3_RS30255 and IG3_RS20005 and IG3_RS30285 and IG3_RS30235 and IG3_RS20525 and IG3_RS16600 and (IG3_RS19800 or IG3_RS08315) and unknown gene and IG3_RS30380 and IG3_RS22660 and IG3_RS30250 and IG3_RS27585 and IG3_RS30270 and unknown gene and IG3_RS30150 and IG3_RS20520 and IG3_RS23470 and IG3_RS30205 and IG3_RS19350 and (WP_002138878.1 or IG3_RS22340) and unknown gene and IG3_RS30195 and (IG3_RS20600 or IG3_RS09110) and IG3_RS30240 and IG3_RS30160 and IG3_RS30230 and IG3_RS17090 and IG3_RS16755 and IG3_RS30245 and IG3_RS22730 and IG3_RS19140 and IG3_RS30210 and IG3_RS30340 and IG3_RS30225 and IG3_RS30155 and IG3_RS30335 and (IG3_RS08270 or IG3_RS23320) and IG3_RS22270 and IG3_RS27595 and IG3_RS20590 and IG3_RS30190 and IG3_RS22595 and IG3_RS30115 and IG3_RS30280 and IG3_RS22475 and IG3_RS21435 and IG3_RS20515 and IG3_RS19735

4. RNA transcription
   => RNA transcription  (cytosol)
   Genes: IG3_RS16545 and (WP_002009804.1 or IG3_RS16710) and IG3_RS22795 and unknown gene and IG3_RS22790 and (IG3_RS22665 or WP_002089963.1) and IG3_RS04855 and (WP_000764062.1 or IG3_RS19275) and unknown gene and IG3_RS30320 and IG3_RS16670 and IG3_RS30145 and IG3_RS30315

Boundary reactions, cytosol, leaves the system: 2-(Hydroxymethyl)phenol; 4-Hydroxy-benzyl alcohol; 5-deoxyribose; 5-Methylthio-D-ribose; S-Adenosyl-4-methylthio-2-oxobutanoate; Hydroquinone; Sodium; Biotin; 5-Deoxyadenosine; teichuronic acid (GlcA + GalNac, 45 repeating unit); [ThiS protein].

Boundary reactions, cytosol, both ways: 4,5-dihydroxy-2,3-pentanedione; Produced biomass; Peptidoglycan polymer (n-1 subunits); Sulfur; Thiocarboxy-[ThiS protein].

Boundary reactions, extracellular space, both ways: 2-Hydroxyphenylacetate; 2-Oxobutanoate; 4-Aminobutanoate; 5-Aminosalicylic Acid (Mesalamine); 5-Fluorouracil; 7-Aminoclonazepam; chenodeoxycholate; Tyr-194 of apo-glycogenin protein (primer for glycogen synthesis); Acetate; N-Acetyl-5-Aminosalicylic Acid; Acetoacetate; Acetaldehyde; N-acetyl-D-glucosamine; N-Acetylisoniazid; (R)-Acetoin; Adenosine; Adenosylcobalamin; 2-Oxoglutarate; D-alanine; L-alanine; L-alanyl-L-aspartate; L-alanyl-L-glutamine; L-alanyl-L-glutamate; L-alanylglycine; L-alanyl-L-histidine; L-alanyl-L-leucine; L-alanyl-L-threonine; 7-Amino Nitrozepam; L-arabinose; Arbutin; L-arginine; Arsenobetaine; L-asparagine; arsenite; arsenate; L-aspartate; (R)-3-hydroxybutyrate; R R 2 3 Butanediol; Biotin; Butyrate; benzoate; Benzamide; calcium(2+); Cadmium; cellobiose; L-cysteinylglycine; Chloramphenicol; Choline; Cholate; Citrate; Chloride; Carbon dioxide; Co2+; crotonobetaine; Cu2+; L-cysteine; Clonazepam; deoxycholic acid; Dextrin; Gemcitabine; 2,2-Difluorodeoxyuridine; glycochenodeoxycholate; 2-deoxy-D-ribose; Ethanol; 5-Fluorocytosine; Fe2+; Fe3+; Ferrichrome; Folate; Formate; D-Fructose; galactitol; D-Glucosamine; gamma-butyrobetaine; glycocholate; D-glucose; D-gluconate; L-glutamine; L-glutamate; Glycine; Glycyl-L-asparagine; Glycyl-L-aspartate; glycine betaine; Glycerol; Glycerol 3-phosphate; Gly-Cys; Glycyl-L-glutamine; Glycyl-L-glutamate; glycogen, structure 2 (glycogenin-1,6-{7[1,4-Glc], 4[1,4-Glc]}); glycogen, structure 4 (glycogenin-1,6-{2[1,4-Glc], [1,4-Glc]}); glycogen, structure 5 (glycogenin-2[1,4-Glc]); Glycylleucine; Glycyl-L-methionine; Glycylphenylalanine; Glycylproline; Glycyl-L-tyrosine; proton; Water; Hydrogen sulfide; Hg2+; L-histidine; Hypoxanthine; L-isoleucine; Isoniazid; potassium; Kestose (2 fru, 1 glc inulin-type fructo-oligosaccharide); Kestopentaose (4 fru, 1 glc inulin-type fructo-oligosaccharide); Kestotetraose (3 fru, 1 glc inulin-type fructo-oligosaccharide); D-lactate; L-lactate; L-leucine; L-lysine; Maltose; Maltohexaose; maltotriose; D-Mannose; methanol; D-Methionine; L-methionine; L-methionyl-L-alanine; L-methionine-R-sulfoxide; L-Methionine Sulfoxide; magnesium; Mn2+; D-Mannitol; Molybdate; Menaquinone 7; Menaquinone 8; Sodium; Nicotinate; Nitrosochloramphenicol; Ammonium; nickel; NMN; Nitrite; Nitrate; Nitrazepam, Benzalin, Neozepam; O2; Ornithine; Orotate; oxalate(2-); Lead; L-phenylalanine; Protoheme; hydrogenphosphate; Pimelate; (R)-Pantothenate; Diphosphate; L-proline; Putrescine.

Boundary reactions, extracellular space, both ways: Pyruvate; R406; R788 (Fostamatinib); D-ribose; Riboflavin; Salicin; D-glucitol; D-serine; L-serine; sulfate; Spermidine; starch, structure 1 (1,6-{7[1,4-Glc], 4[1,4-Glc]}); starch, structure 2 (1,6-{2[1,4-Glc], [1,4-Glc]}); Succinate; Sucrose; Taurine; taurocholate; taurochenodeoxycholate; Taurodeoxycholic acid; Thiamin; L-threonine; Trehalose; L-tryptophan; thiosulfate(2-); L-tyrosine; uracil; Urea; L-valine; Xanthine; Zinc.

Subsystem: Exchange/demand reaction